One subsystem of 1496.6007.PATRIC.KEGGprot.bhi (csbl/cdifficile_diet_interactions), a genome-scale metabolic model of an organism or community that the file does not name: 4 reactions and 5 genes.
The model file names no subsystems; reactions are grouped by the subsystem or pathway that their identifiers have in BiGG, VMH, KEGG or MetaCyc, so a group may be only a fragment of its pathway.
The model names genes by KEGG entries, such as pdf:CD630DERM_13110. These are probably homologs, not this organism's own genes.

1. 3'-Phospho-5'-Adenylyl Sulfate 3'-Phosphohydrolase, EC 3.1.3.7
   H2O + 3-phosphoadenylylsulfate -> Phosphate + APS  (cytosol)
   Genes: pdf:CD630DERM_13110 or oho:Oweho_1258

2. alkanesulfonate, reduced-FMN:oxygen oxidoreductase, EC 1.14.14.5
   Alkanesulfonate + O2 + FMNH2 <-> H2O + FMN + Sulfite + RCHO  (cytosol)
   Genes: pam:PANA_1376

3. thiosulfate:cyanide sulfurtranserase, EC 2.8.1.1
   HCN + H2S2O3 <-> Thiocyanate + H+ + Sulfite  (cytosol)
   Genes: cdf:CD630_15350

4. dimethyl sulfide:menaquinone oxidoreductase, EC 1.8.5.3
   Methyl sulfide + H2O + mql7 <-> DMSO + Menaquinol  (cytosol)
   Genes: vfi:VF_A0081

Genes: pdf:CD630DERM_13110, oho:Oweho_1258, pam:PANA_1376, vfi:VF_A0081, cdf:CD630_15350

Subsystem: Sulfur metabolism